Path2Models BMID000000141622: Selenocompound metabolism
Organism: Micromonospora aurantiaca (strain ATCC 27029 / DSM 43813 / JCM 10878 / NBRC 16125 / INA 9442)
14 reactions and 22 genes.
The model assigns no subsystems; reactions are grouped by the KEGG pathway of their KEGG reaction, so a group may be only a fragment of its pathway. Arrows are two-way because the pipeline did not curate directions.

1. Hydrogen selenide:NADP+ oxidoreductase (MNXR15372_i), EC 1.8.1.2, 1.8.1.9
   2 H(+) + 3 H2O + 3 NADP(+) + hydrogen selenide ⇌ 5 H(+) + selenous acid + 3 NADPH  (intracellular)
   Genes: Micau_0866 or Micau_6284

2. R09367 (MNXR61124_i)
   H(+) + selenous acid + 4 glutathione ⇌ glutathione disulfide(2-) + 3 H2O + selenodiglutathione(2-)  (intracellular)

3. ATP:selenide, water phosphotransferase (MNXR4805_i), EC 2.7.9.3
   H2O + ATP + hydrogen selenide ⇌ H(+) + selenophosphate + AMP + phosphate  (intracellular)
   Genes: Micau_1542 or MetaCyc_GHOD_1564_MONOMER

4. selenophosphate:L-seryl-tRNASec selenium transferase (MNXR55909_i), EC 2.9.1.1
   H(+) + phosphate + L-selenocysteinyl-tRNA(Sec) ⇌ selenophosphate + L-seryl-tRNA(Sec)  (intracellular)
   Genes: Micau_2507 or Micau_3236 or MetaCyc_GHOD_2539_MONOMER or MetaCyc_GHOD_3268_MONOMER

5. L-selenocysteine selenide-lyase (L-alanine-forming) (MNXR57189_i), EC 4.4.1.16
   H(+) + L-alanine zwitterion + an oxidized electron acceptor + hydrogen selenide ⇌ AH2 + L-selenocysteine zwitterion  (intracellular)
   Genes: Micau_4314 or MetaCyc_GHOD_4348_MONOMER

6. O-phosphorylhomoserine:selenocysteine Se-(3-amino-3-carboxypropyl)transferase (MNXR15849_i), EC 2.5.1.-, 2.5.1.48
   H(+) + O-phosphonato-L-homoserine(2-) + L-selenocysteine zwitterion ⇌ H(+) + L-selenocystathionine + phosphate  (intracellular)
   Genes: Micau_0926

7. O4-succinyl-L-homoserine:L-selenocysteine Se-(3-amino-3-carboxypropyl)transferase (MNXR11613_i), EC 2.5.1.48
   H(+) + L-selenocystathionine + succinate(2-) ⇌ L-selenocysteine zwitterion + O-succinyl-L-homoserinate(1-)  (intracellular)
   Genes: Micau_0926

8. Selenocystathionine L-homocysteine-lyase (deaminating) (MNXR15847_i), EC 4.4.1.8
   2 H(+) + NH4(+) + pyruvate + selenohomocysteine ⇌ 2 H(+) + L-selenocystathionine + H2O  (intracellular)
   Genes: Micau_3081

9. ATP:selenate adenylyltransferase (MNXR55908_i), EC 2.7.7.4
   2 H(+) + selenic acid + ATP ⇌ 2 H(+) + diphosphate(3-) + adenosine 5'-phosphoselenate  (intracellular)
   Genes: Micau_0757 or Micau_0758 or Micau_5378 or MetaCyc_GHOD_769_MONOMER or MetaCyc_GHOD_770_MONOMER

10. Selenomethionine:tRNAMet ligase (AMP-forming) (MNXR59708_i), EC 6.1.1.10
   diphosphate(3-) + AMP + Sem-tRNA(Met) ⇌ L-selenomethionine + ATP + tRNA(Met)  (intracellular)
   Genes: Micau_0740 or Micau_3804

11. Selenomethionine methanethiol-lyase (deaminating) (MNXR59707_i), EC 4.4.1.1, 4.4.1.11
   NH4(+) + 2-oxobutanoate + methylselenol ⇌ L-selenomethionine + H2O  (intracellular)
   Genes: Micau_4395 or Micau_1338

12. 5-methyltetrahydropteroyltri-L-glutamate:L-selenohomocysteine Se-methyltransferase (MNXR61122_i), EC 2.1.1.13, 2.1.1.14
   5 H(+) + L-selenomethionine + tetrahydropteroyltri-L-glutamate(4-) ⇌ 5 H(+) + selenohomocysteine + 5-methyltetrahydropteroyltri-L-glutamate(4-)  (intracellular)
   Genes: Micau_2921

13. Se-methyl-L-selenocysteine methaneselenol-lyase (deaminating; pyruvate-forming) (MNXR61123_i), EC 4.4.1.16
   H2O + Se-methyl-L-selenocysteine zwitterion ⇌ NH4(+) + pyruvate + methylselenol  (intracellular)
   Genes: Micau_4314

14. methaneselenol:NADP+ oxidoreductase (MNXR61128_i), EC 1.8.1.9
   2 H2O + 2 NADP(+) + methylselenol ⇌ 2 H(+) + Methylselenic acid + 2 NADPH  (intracellular)
   Genes: Micau_0866 or Micau_6284

Genes: Micau_0866, Micau_6284, Micau_1542, MetaCyc_GHOD_1564_MONOMER, Micau_4395, Micau_1338, Micau_0740, Micau_3804, Micau_0926, Micau_4314, MetaCyc_GHOD_4348_MONOMER, Micau_0757, Micau_0758, Micau_5378, MetaCyc_GHOD_769_MONOMER, MetaCyc_GHOD_770_MONOMER, Micau_2507, Micau_3236, MetaCyc_GHOD_2539_MONOMER, MetaCyc_GHOD_3268_MONOMER, Micau_3081, Micau_2921